One subsystem of myb71 (jotech/gapseq), a genome-scale metabolic model of an organism or community that the file does not name: 14 reactions and 8 genes.

1. CTP: 2-C-Methyl-D-erythritol 4-phosphate cytidylyltransferase, EC 2.7.7.60
   CTP + 2-C-methyl-D-erythritol4-phosphate <=> PPi + 4--cytidine5-diphospho-2-C-methyl-D-erythritol  (cytosol)
   Genes: MYb71_1_1448

2. ATP:4-(Cytidine 5'-diphospho)-2-C-methyl-D-erythritol 2-phosphotransferase, EC 2.7.1.148
   ATP + 4--cytidine5-diphospho-2-C-methyl-D-erythritol => H+ + ADP + 2-phospho-4--cytidine5-diphospho-2-C-methyl-D-erythritol  (cytosol)
   Genes: MYb71_1_446

3. 2-Phospho-4-(cytidine 5'-diphospho)-2-C-methyl-D-erythritol CMP-lyase (cyclizing), EC 4.6.1.12
   2-phospho-4--cytidine5-diphospho-2-C-methyl-D-erythritol => CMP + 2-C-methyl-D-erythritol2-4-cyclodiphosphate  (cytosol)
   Genes: MYb71_1_1448

4. (E)-4-hydroxy-3-methylbut-2-en-1-yl-diphosphate:protein-disulfide, EC 1.17.7.1
   2-C-methyl-D-erythritol2-4-cyclodiphosphate + Protein dithiol => H2O + 1-Hydroxy-2-methyl-2-butenyl 4-diphosphate + Protein disulfide  (cytosol)
   Genes: MYb71_1_2302

5. isopentenyl-diphosphate:NAD(P)+ oxidoreductase, EC 1.17.7.4
   H+ + NADPH + 1-Hydroxy-2-methyl-2-butenyl 4-diphosphate => H2O + NADP + Isopentenyldiphosphate  (cytosol)
   Genes: MYb71_1_526

6. Isopentenyl-diphosphate delta3-delta2-isomerase, EC 5.3.3.2
   Isopentenyldiphosphate <=> DMAPP  (cytosol)

7. 1-hydroxy-2-methyl-2-(E)-butenyl 4-diphosphate reductase (dmpp), EC 1.17.7.4
   H2O + NAD + DMAPP => H+ + NADH + 1-Hydroxy-2-methyl-2-butenyl 4-diphosphate  (cytosol)
   Genes: MYb71_1_526

8. dimethyallyl diphosphate:NADP+ oxidoreductase, EC 1.17.7.4
   H+ + NADPH + 1-Hydroxy-2-methyl-2-butenyl 4-diphosphate => H2O + NADP + DMAPP  (cytosol)
   Genes: MYb71_1_526

9. isopentenyl-diphosphate:NAD+ oxidoreductase, EC 1.17.7.4
   H+ + NADH + 1-Hydroxy-2-methyl-2-butenyl 4-diphosphate => H2O + NAD + Isopentenyldiphosphate  (cytosol)
   Genes: MYb71_1_526

10. (E)-4-hydroxy-3-methylbut-2-enyl-diphosphate synthase, EC 1.17.7.3
   2 H+ + 2-C-methyl-D-erythritol2-4-cyclodiphosphate + 2 Reducedferredoxin => H2O + 1-Hydroxy-2-methyl-2-butenyl 4-diphosphate + 2 Oxidizedferredoxin  (cytosol)
   Genes: MYb71_1_2302

11. 1-Deoxy-D-xylulose-5-phosphate pyruvate-lyase (carboxylating), EC 2.2.1.7
   H+ + Pyruvate + Glyceraldehyde3-phosphate => CO2 + 1-deoxy-D-xylulose5-phosphate  (cytosol)
   Genes: MYb71_1_482

12. 1-Deoxy-D-xylulose-5-phosphate isomeroreductase, EC 1.1.1.267
   NADP + 2-C-methyl-D-erythritol4-phosphate <=> H+ + NADPH + 1-deoxy-D-xylulose5-phosphate  (cytosol)
   Genes: MYb71_1_2019 or MYb71_2_707

13. dTDP-4-amino-4,6-dideoxy-D-glucose acetyltransferase, EC 4.6.1.12
   Acetyl-CoA + dTDP-4-amino-4,6-dideoxy-D-galactose => H+ + CoA + dTDP-4-acetamido-4,6-dideoxy-D-galactose  (cytosol)
   Genes: MYb71_1_1448 or MYb71_1_506

14. Isopentenyl phosphate isomerase, EC 5.3.3.2
   Isopentenyl phosphate <=> DMAP  (cytosol)

Genes: MYb71_1_1448, MYb71_1_446, MYb71_1_482, MYb71_1_2019, MYb71_2_707, MYb71_1_526, MYb71_1_2302, MYb71_1_506

Subsystem: methylerythritol phosphate pathway II